Membrane Metabolism in an organism or community that the file does not name
Subsystem of NT5026 (franciscozorrilla/melanie_screen_GEMs), a genome-scale metabolic model of an organism or community that the file does not name. It holds 9 reactions.
The model file names no subsystems; reactions are grouped by the subsystem or pathway that their identifiers have in BiGG, VMH, KEGG or MetaCyc, so a group may be only a fragment of its pathway.

reaction | equation | compartment | EC | gene rule | PMID
FASm220 | 3 H+ + (S)-Methylmalonyl-CoA + 2 NADPH + Arachidic acid → CO2 + CoA + H2O + 2 NADP+ + Methyl behenic acid | cytosol | - | - | -
FASm240 | 3 H+ + (S)-Methylmalonyl-CoA + 2 NADPH + Methyl behenic acid → CO2 + CoA + H2O + 2 NADP+ + Dimethyl lignoceric acid | cytosol | - | - | -
FASm260 | 3 H+ + (S)-Methylmalonyl-CoA + 2 NADPH + Dimethyl lignoceric acid → CO2 + CoA + H2O + 2 NADP+ + Tri-methyl hexacosanoate | cytosol | - | - | -
FASm280 | 3 H+ + (S)-Methylmalonyl-CoA + 2 NADPH + Tri-methyl hexacosanoate → CO2 + CoA + H2O + 2 NADP+ + Tetra-methyl octacosanoate | cytosol | - | - | -
PDIMAS | 2 H+ + 2 Tetra-methyl octacosanoate + Phthiocerol A → 2 H2O + Phthiocerol dimycocerosate A (Mtb) | cytosol | - | - | -
PREPTHS | 14 H+ + 2 Malonyl-CoA + 2 (S)-Methylmalonyl-CoA + 10 NADPH + Eicosanoyl-ACP (n-C20:0) → 2 CO2 + 4 CoA + 5 H2O + 10 NADP+ + Phthiocerol precursor bound ACP | cytosol | - | - | -
PREPHACPH | H2O + Phthiocerol precursor bound ACP → Acyl carrier protein + H+ + Phthiocerol precursor | cytosol | - | - | -
PHTHDLS | H+ + Phthiocerol precursor → CO2 + Phthiodolone | cytosol | - | - | -
PHTHS | S-Adenosyl-L-methionine + NADPH + Phthiodolone → S-Adenosyl-L-homocysteine + NADP+ + Phthiocerol A | cytosol | - | - | -